One subsystem of SRR9219862.asm1 (Gibbons-Lab/2021_microbiome_course_data), a genome-scale metabolic model of an organism or community that the file does not name: 110 reactions and 114 genes.
The model file names no subsystems; reactions are grouped by the subsystem or pathway that their identifiers have in BiGG, VMH, KEGG or MetaCyc, so a group may be only a fragment of its pathway.

reaction | equation | compartment | EC | gene rule | PMID
Arsenate reductase | Arsenate + 2 Reduced glutathione + 2 H+ -> Arsenite + Oxidized glutathione + H2O | cytosol | 1.20.4.1 | k141_1080_214 or (k141_373_24 and k141_588_116) | -
Calcium (Ca+2) transport out via proton antiport (periplasm) | Calcium [cytosol] + H+ [periplasm] -> Calcium [periplasm] + H+ [cytosol] | several | - | k141_166_59 | -
Calcium / sodium antiporter (1:1) | Calcium [cytosol] + Sodium [periplasm] <-> Calcium [periplasm] + Sodium [cytosol] | several | - | k141_992_140 | -
Coprogen(Fe(III)) reductase | 2 Coprogen + FADH2 -> 2 Coprogen unloaded (no Fe(III)) + FAD + 2 Fe2+ + 2 H+ | cytosol | - | - | -
Coprogen unloaded secretion | Coprogen unloaded (no Fe(III)) [cytosol] + H+ [periplasm] -> Coprogen unloaded (no Fe(III)) [periplasm] + H+ [cytosol] | several | - | - | -
Coprogen unloaded secretion (extracellular) | Coprogen unloaded (no Fe(III)) [periplasm] + H+ [periplasm] -> Coprogen unloaded (no Fe(III)) [extracellular space] + H+ [cytosol] | several | - | - | -
Iron (Fe+2) transport out via proton antiport (periplasm) | Fe2+ [cytosol] + H+ [periplasm] -> Fe2+ [periplasm] + H+ [cytosol] | several | - | k141_376_14 | -
Iron (II) transport via ABC system (periplasm) | ATP [cytosol] + Fe2+ [periplasm] + H2O [cytosol] -> ADP [cytosol] + Fe2+ [cytosol] + H+ [cytosol] + Phosphate [cytosol] | several | - | k141_715_66 or (k141_732_4 and k141_732_5 and k141_732_6 and k141_732_7) | -
Iron (II) transport in via proton symport (periplasm) | Fe2+ [periplasm] + H+ [periplasm] -> Fe2+ [cytosol] + H+ [cytosol] | several | - | k141_1080_139 | -
Iron (+2) transport in via permease (no H+) | Fe2+ [periplasm] -> Fe2+ [cytosol] | several | - | k141_901_77 | -
Ferroxidase | 4 Fe2+ + 4 H+ + O2 -> 4 Iron (Fe3+) + 2 H2O | periplasm | 1.16.3.1 | k141_601_4 or k141_783_13 | -
Iron (III) transport via ABC system (periplasm to cytoplasm) | ATP [cytosol] + Iron (Fe3+) [periplasm] + H2O [cytosol] -> ADP [cytosol] + Iron (Fe3+) [cytosol] + H+ [cytosol] + Phosphate [cytosol] | several | 3.6.3.30 | k141_902_160 or (k141_1080_162 and k141_155_20) or (k141_1080_162 and k141_337_57) or (k141_399_15 and k141_902_160) | -
Cuprous Oxidase (Cu+1) | 4 Cu+ + 4 H+ + O2 -> 4 Copper + 2 H2O | periplasm | 1.16.3 | k141_783_13 | -
Copper transport in via permease (no H+) | Copper [periplasm] -> Copper [cytosol] | several | - | k141_901_77 | -
Copper (Cu+2) ABC transporter (periplasm) | ATP [cytosol] + Copper [cytosol] + H2O [cytosol] -> ADP [cytosol] + Copper [periplasm] + H+ [cytosol] + Phosphate [cytosol] | several | 3.6.3.4 | k141_373_58 or k141_75_115 | -
Cyanide sulfurtransferase (periplasmic) | Hydrogen cyanide + Thiosulfate -> H+ + Sulfite + Thiocyanate | periplasm | 2.8.1.1 | k141_1208_69 or k141_902_159 | -
23dhbsz3  Fe III import | 2-3-dihydroxybenzoylserine trimer-Fe-III [extracellular space] + H+ [periplasm] -> 2-3-dihydroxybenzoylserine trimer-Fe-III [periplasm] + H+ [cytosol] | several | - | (k141_1208_15 and k141_834_4 and k141_901_31 and k141_901_32) or (k141_1208_15 and k141_84_78 and k141_901_31 and k141_901_32) | -
23dhbsz3 Fe III transport via ABC system periplasm | ATP [cytosol] + 2-3-dihydroxybenzoylserine trimer-Fe-III [periplasm] + H2O [cytosol] -> ADP [cytosol] + 2-3-dihydroxybenzoylserine trimer-Fe-III [cytosol] + H+ [cytosol] + Phosphate [cytosol] | several | - | k141_834_10 and k141_834_11 and k141_834_13 and k141_834_9 | -
Fe(III)-(2,3-dihydroxybenzoylserine)3 reductase via NADPH | 2 2-3-dihydroxybenzoylserine trimer-Fe-III + NADPH -> 2 2-3-dihydroxybenzoylserine trimer + 2 Fe2+ + 3 H+ + NADP+ | cytosol | - | k141_992_28 | -
23DHBS polymer hydrolase | 2-3-dihydroxybenzoylserine trimer + H2O -> 2-3-dihydroxybenzoylserine dimer + 2,3-dihydroxybenzoylserine + H+ | cytosol | - | k141_834_5 | -
23DHBS polymer hydrolase | 2-3-dihydroxybenzoylserine dimer + H2O -> 2 2,3-dihydroxybenzoylserine + H+ | cytosol | - | k141_834_5 | -
Fe3dhbzs3 Fe III reduction and offloading | FADH2 + 2 2-3-dihydroxybenzoylserine trimer-Fe-III -> 2 2-3-dihydroxybenzoylserine trimer + FAD + 2 Fe2+ + 4 H+ | cytosol | - | k141_834_5 | -
Fe3dhbzs3 Fe III reduction and offloading | 2 2-3-dihydroxybenzoylserine trimer-Fe-III + Reduced FMN -> 2 2-3-dihydroxybenzoylserine trimer + 2 Fe2+ + FMN C17H19N4O9P + 4 H+ | cytosol | - | k141_834_5 | -
Fe3dhbzs3 Fe III reduction and offloading | 2 2-3-dihydroxybenzoylserine trimer-Fe-III + Reduced riboflavin -> 2 2-3-dihydroxybenzoylserine trimer + 2 Fe2+ + 4 H+ + Riboflavin C17H20N4O6 | cytosol | - | k141_834_5 | -
FMNH2-dependent monooxygenase | Reduced FMN + Isethionic acid + O2 -> FMN C17H19N4O9P + Glycolaldehyde + H2O + H+ + Sulfite | cytosol | 1.14.14.5 | k141_588_11 | -
FMNH2-dependent monooxygenase (methanesulfonate) | Reduced FMN + Methanesulfonate + O2 -> Formaldehyde + FMN C17H19N4O9P + H2O + H+ + Sulfite | cytosol | 1.14.14.34, 1.14.14.5 | k141_588_11 | -
FMNH2-dependent monooxygenase (ethanesulfonate) | Ethanesulfonate + Reduced FMN + O2 -> Acetaldehyde + FMN C17H19N4O9P + H2O + H+ + Sulfite | cytosol | - | k141_588_11 | -
FMNH2-dependent monooxygenase (butanesulfonate) | Butanesulfonate + Reduced FMN + O2 -> Butanal + FMN C17H19N4O9P + H2O + H+ + Sulfite | cytosol | 1.14.14.5 | k141_588_11 | -
FMNH2-dependent monooxygenase (sulfoacetate) | Reduced FMN + O2 + Sulfoacetate -> FMN C17H19N4O9P + Glyoxylate + H2O + H+ + Sulfite | cytosol | - | k141_588_11 | -
Ferric-dicitrate reductase via nadph | 2 Fe(III)dicitrate + NADPH -> 4 Citrate + 2 Fe2+ + H+ + NADP+ | cytosol | - | k141_992_28 | -
Iron transport from ferric-dicitrate via ABC system (periplasm) | ATP [cytosol] + Fe(III)dicitrate [periplasm] + H2O [cytosol] -> ADP [cytosol] + 2 Citrate [cytosol] + Iron (Fe3+) [cytosol] + H+ [cytosol] + Phosphate [cytosol] | several | - | k141_783_42 or (k141_155_20 and k141_166_38) or (k141_783_42 and k141_783_43 and k141_783_44) or (k141_999_4 and k141_999_5 and k141_999_6 and k141_999_7) | -
Ferric 2,3-dihydroxybenzoylserine transport via ABC system (periplasm) | ATP [cytosol] + Ferric 2,3-dihydroxybenzoylserine [periplasm] + H2O [cytosol] -> ADP [cytosol] + Ferric 2,3-dihydroxybenzoylserine [cytosol] + H+ [cytosol] + Phosphate [cytosol] | several | - | k141_834_10 and k141_834_11 and k141_834_13 and k141_834_9 | -
Release of Fe(III) from ferric 2,3-dihydroxybenzoylserine | Ferric 2,3-dihydroxybenzoylserine -> 2,3-dihydroxybenzoylserine + Iron (Fe3+) | cytosol | - | - | -
Ferric-dicitrate transport via ABC system (periplasm) | ATP [cytosol] + Fe(III)hydroxamate [periplasm] + H2O [cytosol] -> ADP [cytosol] + Fe(III)hydroxamate [cytosol] + H+ [cytosol] + Phosphate [cytosol] | several | - | k141_783_42 and k141_783_43 and k141_783_44 | -
Fe(III)hydroxamate reductase | FADH2 + 2 Fe(III)hydroxamate -> FAD + 2 Fe2+ + 2 Fe(III)hydoxamate, unloaded + 2 H+ | cytosol | - | - | -
Fe(III)hydroxamate unloaded secretion | Fe(III)hydoxamate, unloaded [cytosol] + H+ [periplasm] -> Fe(III)hydoxamate, unloaded [periplasm] + H+ [cytosol] | several | - | - | -
Fe(III)hydroxamate unloaded secretion (extracellular) | Fe(III)hydoxamate, unloaded [periplasm] + H+ [periplasm] -> Fe(III)hydoxamate, unloaded [extracellular space] + H+ [cytosol] | several | - | - | -
Fe-enterobactin transport via ABC system (periplasm) | ATP [cytosol] + Fe-enterobactin [periplasm] + H2O [cytosol] -> ADP [cytosol] + Fe-enterobactin [cytosol] + H+ [cytosol] + Phosphate [cytosol] | several | 3.6.3.34 | k141_834_10 and k141_834_11 and k141_834_13 and k141_834_9 | -
Enterochelin Esterase (Fe containing) | Fe-enterobactin + 3 H2O -> 3 2,3-dihydroxybenzoylserine + Iron (Fe3+) + 2 H+ | cytosol | - | k141_834_5 | -
Enterochelin Esterase (Fe containing) | Fe-enterobactin + H2O + H+ -> 2-3-dihydroxybenzoylserine trimer-Fe-III | cytosol | - | k141_834_5 | -
Fe-enterobactin reduction (Fe(III)-unloading) | FADH2 + 2 Fe-enterobactin -> 2 Enterochelin + FAD + 2 Fe2+ + 2 H+ | cytosol | - | k141_834_5 | -
Enterochelin Esterase | Enterochelin + 3 H2O -> 3 2,3-dihydroxybenzoylserine + 2 H+ | cytosol | 3.1.1 | k141_834_5 | -
Enterobactin hydrolase | Enterochelin + H2O -> 2-3-dihydroxybenzoylserine trimer | cytosol | - | k141_834_5 | -
Fe-enterobactin reduction (Fe(III)-unloading) | 2 Fe-enterobactin + Reduced FMN -> 2 Enterochelin + 2 Fe2+ + FMN C17H19N4O9P + 2 H+ | cytosol | - | k141_834_5 | -
Fe-enterobactin reduction (Fe(III)-unloading) | 2 Fe-enterobactin + Reduced riboflavin -> 2 Enterochelin + 2 Fe2+ + 2 H+ + Riboflavin C17H20N4O6 | cytosol | - | k141_834_5 | -
Fe-enterobactin reduction via nadph | 2 Fe-enterobactin + NADPH -> 2 Enterochelin + 2 Fe2+ + H+ + NADP+ | cytosol | - | k141_992_28 | -
Enterochelin transport (secretion periplasm) | Enterochelin [periplasm] + H+ [periplasm] -> Enterochelin [extracellular space] + H+ [cytosol] | several | - | k141_901_70 | -
Ferroxamine transport via ABC system (periplasm) | ATP [cytosol] + Generic ferrioxamine-Fe-III [periplasm] + H2O [cytosol] -> ADP [cytosol] + Generic ferrioxamine-Fe-III [cytosol] + H+ [cytosol] + Phosphate [cytosol] | several | - | k141_783_42 or (k141_155_20 and k141_166_38) or (k141_783_42 and k141_783_43 and k141_783_44) | -
Ferroxamine reductase | FADH2 + 2 Generic ferrioxamine-Fe-III -> FAD + 2 Fe2+ + 2 Ferroxamine minus Fe(3) + 2 H+ | cytosol | - | k141_155_45 or k141_89_96 | -
Ferroxamine (minus Fe3) secretion (to periplasm) | Ferroxamine minus Fe(3) [cytosol] + H+ [periplasm] -> Ferroxamine minus Fe(3) [periplasm] + H+ [cytosol] | several | - | - | -
Ferroxamine (minus Fe3) secretion (to extracellular) | Ferroxamine minus Fe(3) [periplasm] + H+ [periplasm] -> Ferroxamine minus Fe(3) [extracellular space] + H+ [cytosol] | several | - | - | -
Ferroxamine reductase | 2 Generic ferrioxamine-Fe-III + Reduced FMN -> 2 Fe2+ + 2 Ferroxamine minus Fe(3) + FMN C17H19N4O9P + 2 H+ | cytosol | - | k141_155_45 or k141_89_96 | -
Ferroxamine reductase | 2 Generic ferrioxamine-Fe-III + Reduced riboflavin -> 2 Fe2+ + 2 Ferroxamine minus Fe(3) + 2 H+ + Riboflavin C17H20N4O6 | cytosol | - | k141_155_45 or k141_89_96 | -
Mercury (Hg+2) ABC transporter (periplasm) | ATP [cytosol] + H2O [cytosol] + Mercury charged 2 [cytosol] -> ADP [cytosol] + H+ [cytosol] + Mercury charged 2 [periplasm] + Phosphate [cytosol] | several | - | k141_373_58 | -
Mercury (Hg+2) transport out via proton antiport (periplasm) | H+ [periplasm] + Mercury charged 2 [cytosol] -> H+ [cytosol] + Mercury charged 2 [periplasm] | several | - | k141_376_14 | -
Magnesium (+2) transport in via diffusion | Magnesium [periplasm] -> Magnesium [cytosol] | several | - | k141_1208_102 or k141_89_47 | -
Magnesium (Mg+2) ABC transporter (ubtake, periplasm) | ATP [cytosol] + H2O [cytosol] + Magnesium [periplasm] -> ADP [cytosol] + H+ [cytosol] + Magnesium [cytosol] + Phosphate [cytosol] | several | 3.6.3.2 | k141_373_12 or k141_435_85 | -
Molybdate transport via ABC system (periplasm) | ATP [cytosol] + H2O [cytosol] + Molybdate [periplasm] -> ADP [cytosol] + H+ [cytosol] + Molybdate [cytosol] + Phosphate [cytosol] | several | 3.6.3.29 | k141_903_157 or (k141_903_156 and k141_903_157) or (k141_1080_162 and k141_1080_163 and k141_1080_164) or (k141_903_156 and k141_903_157 and k141_903_158) or (k141_1080_162 and k141_1080_163 and k141_1080_164 and k141_1080_165) or (k141_1080_162 and k141_1080_163 and k141_1080_164 and k141_376_12) | -
Nitrious oxide transport (diffusion) | Nitrous oxide [periplasm] <-> Nitrous oxide [cytosol] | several | - | none (spontaneous) | -
Sodium proton antiporter (H:NA is 1.5) (periplasm) | 3 H+ [periplasm] + 2 Sodium [cytosol] -> 3 H+ [cytosol] + 2 Sodium [periplasm] | several | - | k141_166_23 | -
Sodium proton antiporter (H:NA is 2) (periplasm) | 2 H+ [periplasm] + Sodium [cytosol] -> 2 H+ [cytosol] + Sodium [periplasm] | several | - | k141_337_10 | -
Sodium transport out via proton antiport (cytoplasm to periplasm) | H+ [periplasm] + Sodium [cytosol] -> H+ [cytosol] + Sodium [periplasm] | several | - | k141_166_28 or k141_166_59 or k141_715_13 or k141_75_110 or k141_903_79 | -
Ammonia reversible transport (periplasm) | Ammonium [periplasm] <-> Ammonium [cytosol] | several | - | k141_75_84 (can also be spontaneous) | -
NO transport (diffusion) | Nitric oxide [periplasm] <-> Nitric oxide [cytosol] | several | - | none (spontaneous) | -
O2 transport via diffusion (periplasm) | O2 [periplasm] <-> O2 [cytosol] | several | - | none (spontaneous) | -
Phosphate reversible transport via symport (periplasm) | H+ [periplasm] + Phosphate [periplasm] -> H+ [cytosol] + Phosphate [cytosol] | several | - | k141_373_33 or k141_901_15 | -
Phosphate export via facillated diffusion (periplasm) | Phosphate [cytosol] -> Phosphate [periplasm] | several | - | k141_330_11 | -
Phosphate transport via ABC system (uptake, periplasm) | ATP [cytosol] + H2O [cytosol] + Phosphate [periplasm] -> ADP [cytosol] + H+ [cytosol] + 2 Phosphate [cytosol] | several | 3.6.3.27 | (k141_445_20 and k141_445_21 and k141_445_22) or (k141_445_19 and k141_445_20 and k141_445_21 and k141_445_22) | -
Salmochelin s2 Fe III import | H+ [periplasm] + Salmochelin-S2-Fe-III [extracellular space] -> H+ [cytosol] + Salmochelin-S2-Fe-III [periplasm] | several | - | k141_834_4 | -
Salmochelin s2 Fe III transport via ABC system periplasm | ATP [cytosol] + H2O [cytosol] + Salmochelin-S2-Fe-III [periplasm] -> ADP [cytosol] + H+ [cytosol] + Phosphate [cytosol] + Salmochelin-S2-Fe-III [cytosol] | several | - | k141_834_10 and k141_834_11 and k141_834_13 and k141_834_9 | -
Salmochelin s2 Fe III reduction and offloading | FADH2 + 2 Salmochelin-S2-Fe-III -> FAD + 2 Fe2+ + 4 H+ + 2 Salmochelin-S2 | cytosol | - | - | -
Salmochelin s2 hydrolase | H2O + Salmochelin-S2 -> Salmochelin-S1 + Salmochelin-SX | cytosol | - | - | -
Salmochelin s1 hydrolase | H2O + Salmochelin-S1 -> 2,3-dihydroxybenzoylserine + Salmochelin-SX + H+ | cytosol | - | - | -
Salmochelin S4 Fe III transport via ABC system periplasm | ATP [cytosol] + H2O [cytosol] + Salmochelin-S4-Fe-III [periplasm] -> ADP [cytosol] + H+ [cytosol] + Phosphate [cytosol] + Salmochelin-S4-Fe-III [cytosol] | several | - | k141_834_10 and k141_834_11 and k141_834_13 and k141_834_9 | -
Salmochelin S4 Fe III reduction Fe III unloading | Reduced FMN + 2 Salmochelin-S4-Fe-III -> 2 Fe2+ + FMN C17H19N4O9P + 4 H+ + 2 Salmochelin-S4 | cytosol | - | - | -
Salmochelin S4 transport secretion periplasm | H+ [periplasm] + Salmochelin-S4 [periplasm] -> H+ [cytosol] + Salmochelin-S4 [extracellular space] | several | - | - | -
Selenite transport via diffusion, cytosol | Selenite [extracellular space] <-> Selenite [cytosol] | several | - | - | -
Selenatenate transport via ABC system (periplasm) | ATP [cytosol] + H2O [cytosol] + Selenate [periplasm] -> ADP [cytosol] + H+ [cytosol] + Phosphate [cytosol] + Selenate [cytosol] | several | - | (k141_1080_162 and k141_1080_164 and k141_376_12) or (k141_588_10 and k141_588_12 and k141_588_9) or (k141_75_3 and k141_75_4 and k141_75_5) or (k141_1080_162 and k141_1080_163 and k141_1080_164 and k141_1080_165) or (k141_1080_162 and k141_1080_163 and k141_1080_164 and k141_376_12) | -
Selenate reductase | Menaquinol 8 + Selenate -> H2O + Menaquinone 8 + Selenite | cytosol | - | k141_595_36 or (k141_625_22 and k141_625_23) or (k141_625_22 and k141_625_23 and k141_625_24 and k141_625_25) | -
Selenate transport via proton symport (periplasm) | 2 H+ [periplasm] + Selenate [periplasm] -> 2 H+ [cytosol] + Selenate [cytosol] | several | - | k141_1080_162 and k141_1080_163 and k141_1080_164 and k141_1080_165 | -
Selenite ABC transporter (periplasm) | ATP [cytosol] + H2O [cytosol] + Selenite [periplasm] -> ADP [cytosol] + H+ [cytosol] + Phosphate [cytosol] + Selenite [cytosol] | several | - | (k141_1080_162 and k141_1080_163 and k141_1080_164 and k141_1080_165) or (k141_1080_162 and k141_1080_163 and k141_1080_164 and k141_376_12) | -
Selenite transport via proton symport (periplasm) | H+ [periplasm] + Selenite [periplasm] -> H+ [cytosol] + Selenite [cytosol] | several | - | k141_1080_162 and k141_1080_163 and k141_1080_164 and k141_1080_165 | -
Sulfate transport in via proton symport (periplasm to cytoplasm) | H+ [periplasm] + Sulfate [periplasm] -> H+ [cytosol] + Sulfate [cytosol] | several | - | k141_1080_154 or k141_166_48 | -
Sulfate transport via ABC system (periplasm) | ATP [cytosol] + H2O [cytosol] + Sulfate [periplasm] -> ADP [cytosol] + H+ [cytosol] + Phosphate [cytosol] + Sulfate [cytosol] | several | 3.6.3.25 | (k141_1080_162 and k141_1080_163 and k141_1080_164) or (k141_903_156 and k141_903_157 and k141_903_158) or (k141_1080_162 and k141_1080_163 and k141_1080_164 and k141_1080_165) or (k141_1080_162 and k141_1080_163 and k141_1080_164 and k141_376_12) | -
Thiosulfate transport via ABC system (periplasm) | ATP [cytosol] + H2O [cytosol] + Thiosulfate [periplasm] -> ADP [cytosol] + H+ [cytosol] + Phosphate [cytosol] + Thiosulfate [cytosol] | several | 3.6.3.25 | (k141_1080_162 and k141_1080_163 and k141_1080_164) or (k141_1080_162 and k141_1080_163 and k141_1080_164 and k141_1080_165) or (k141_1080_162 and k141_1080_163 and k141_1080_164 and k141_376_12) | -
Cadmium (Cd+2) ABC transporter (periplasm) | ATP [cytosol] + Cadmium [cytosol] + H2O [cytosol] -> ADP [cytosol] + Cadmium [periplasm] + H+ [cytosol] + Phosphate [cytosol] | several | 3.6.3.3, 3.6.3.46 | k141_373_58 | -
Cadmium (+2) transport in via permease (no H+) | Cadmium [periplasm] -> Cadmium [cytosol] | several | - | k141_901_77 | -
Cadmium (Cd+2) transport out via proton antiport (periplasm) | Cadmium [cytosol] + H+ [periplasm] -> Cadmium [periplasm] + H+ [cytosol] | several | - | k141_376_14 or k141_903_169 | -
Chloride transport out via proton antiport (2:1) (periplasm) | 2 Chloride [cytosol] + H+ [periplasm] -> 2 Chloride [periplasm] + H+ [cytosol] | several | - | k141_625_20 or k141_783_46 | -
Chloride ion transport in via diffusion (periplasm) | Chloride [periplasm] -> Chloride [cytosol] | several | - | k141_625_20 | -
Cobalt (Co+2) ABC transporter (periplasm) | ATP [cytosol] + Co2+ [cytosol] + H2O [cytosol] -> ADP [cytosol] + Co2+ [periplasm] + H+ [cytosol] + Phosphate [cytosol] | several | - | k141_373_58 or (k141_595_82 and k141_902_233) | -
Cobalt transport in via permease (no H+) | Co2+ [periplasm] -> Co2+ [cytosol] | several | - | k141_1208_102 or k141_89_47 or k141_901_77 | -
Cobalt (Co+2) transport out via proton antiport (periplasm) | Co2+ [cytosol] + H+ [periplasm] -> Co2+ [periplasm] + H+ [cytosol] | several | - | k141_376_14 or k141_903_169 | -
Cobalt II transport via ABC system periplasm I | ATP [cytosol] + Co2+ [periplasm] + H2O [cytosol] -> ADP [cytosol] + Co2+ [cytosol] + H+ [cytosol] + Phosphate [cytosol] | several | - | k141_84_33 or (k141_595_82 and k141_902_233) | -
Potassium ABC transporter (periplasm) | ATP [cytosol] + H2O [cytosol] + Potassium [periplasm] -> ADP [cytosol] + H+ [cytosol] + Potassium [cytosol] + Phosphate [cytosol] | several | 3.6.3.10, 3.6.3.12 | (k141_834_105 and k141_834_106 and k141_834_107) or (k141_834_104 and k141_834_105 and k141_834_106 and k141_834_107) | -
Potassium transport out via proton antiport (periplasm) | H+ [periplasm] + Potassium [cytosol] -> H+ [cytosol] + Potassium [periplasm] | several | - | k141_1080_42 or k141_166_28 or k141_166_59 or k141_337_36 or k141_715_13 or k141_75_110 or k141_903_79 | -
Potassium transport in via proton symport (periplasm) | H+ [periplasm] + Potassium [periplasm] -> H+ [cytosol] + Potassium [cytosol] | several | - | k141_115_35 or k141_1208_13 or k141_76_9 or (k141_115_35 and k141_1208_59) or (k141_115_35 and k141_89_101) or (k141_115_35 and k141_1208_59 and k141_89_101) | -
Manganese (Mn+2) transport out via proton antiport (periplasm) | H+ [periplasm] + Manganese [cytosol] -> H+ [cytosol] + Manganese [periplasm] | several | - | k141_376_14 or k141_903_169 | -
Manganese transport in via permease (no H+) | Manganese [periplasm] -> Manganese [cytosol] | several | - | k141_901_77 | -
Manganese Mn2 transport via ABC system periplasm | ATP [cytosol] + H2O [cytosol] + Manganese [periplasm] -> ADP [cytosol] + H+ [cytosol] + Manganese [cytosol] + Phosphate [cytosol] | several | 3.6.3.35 | k141_902_64 or (k141_902_63 and k141_902_64) or (k141_732_5 and k141_732_6 and k141_732_7) or (k141_732_4 and k141_732_5 and k141_732_6 and k141_732_7) | -
Nickle (Ni+2) ABC transporter (periplasm) | ATP [cytosol] + H2O [cytosol] + Nickel [cytosol] -> ADP [cytosol] + H+ [cytosol] + Nickel [periplasm] + Phosphate [cytosol] | several | 3.6.3.24 | k141_373_47 or k141_373_48 or k141_373_58 | -
Nickel (+2) transport in via permease (no H+) | Nickel [periplasm] -> Nickel [cytosol] | several | - | k141_1208_102 or k141_89_47 | -
Nickle (Ni+2) transport out via proton antiport (periplasm) | H+ [periplasm] + Nickel [cytosol] -> H+ [cytosol] + Nickel [periplasm] | several | - | k141_376_14 or k141_903_169 | -
Nickel transport via ABC system (uptake, periplasm) | ATP [cytosol] + H2O [cytosol] + Nickel [periplasm] -> ADP [cytosol] + H+ [cytosol] + Nickel [cytosol] + Phosphate [cytosol] | several | 3.6.3.24 | k141_373_51 or k141_435_85 or (k141_595_82 and k141_902_233) or (k141_373_47 and k141_373_48 and k141_373_49 and k141_373_50 and k141_373_51) | -
Nitrite transport in via proton symport, reversible (periplasm) | H+ [periplasm] + Nitrite [periplasm] -> H+ [cytosol] + Nitrite [cytosol] | several | - | k141_1080_110 or k141_1218_18 or k141_166_67 or k141_715_30 | -
Nitrate transport in via nitrite antiport (periplasm) | Nitrite [cytosol] + Nitrate [periplasm] -> Nitrite [periplasm] + Nitrate [cytosol] | several | - | k141_1218_18 or k141_166_67 | -
Zinc (Zn+2) ABC transporter, efflux (periplasm) | ATP [cytosol] + H2O [cytosol] + Zinc [cytosol] -> ADP [cytosol] + H+ [cytosol] + Phosphate [cytosol] + Zinc [periplasm] | several | 3.6.3.5 | k141_373_58 | -
Zinc transport in via permease (no H+) | Zinc [periplasm] -> Zinc [cytosol] | several | - | k141_901_77 | -
Zinc (Zn+2) transport out via proton antiport (periplasm) | H+ [periplasm] + Zinc [cytosol] -> H+ [cytosol] + Zinc [periplasm] | several | - | k141_376_14 or k141_903_169 | -
Zinc (Zn+2) transport via ABC system (periplasm) | ATP [cytosol] + H2O [cytosol] + Zinc [periplasm] -> ADP [cytosol] + H+ [cytosol] + Phosphate [cytosol] + Zinc [cytosol] | several | 3.6.3.5 | k141_902_64 or (k141_902_63 and k141_902_64) or (k141_902_63 and k141_902_65) or (k141_902_63 and k141_902_64 and k141_902_65) | -

Subsystem: Inorganic Ion Transport and Metabolism